Vitamin B6 metabolism in Levilactobacillus senmaizukei DSM 21775 = NBRC 103853
Subsystem of Lactobacillus senmaizukei DSM 21775 = NBRC 103853 (Tjmoutinho/Lactobacillus), a genome-scale metabolic model of Levilactobacillus senmaizukei DSM 21775 = NBRC 103853. It holds 5 reactions and 2 genes.
The model file names no subsystems; reactions are grouped by the subsystem or pathway that their identifiers have in BiGG, VMH, KEGG or MetaCyc, so a group may be only a fragment of its pathway.

1. D-erythrose 4-phosphate:NAD+ oxidoreductase (rxn01331_c), EC 1.2.1.72
   H2O + NAD + D-Erythrose4-phosphate → NADH + 2 H+ + 4-Phosphoerythronate  (cytosol)
   Genes: 1423803_._4_._peg_._759

2. ATP:pyridoxal 5'-phosphotransferase (rxn00124_c), EC 2.7.1.35
   ATP + Pyridoxal ⇌ ADP + Pyridoxal phosphate + H+  (cytosol)
   Genes: 1423803_._4_._peg_._1673

3. ATP:pyridoxine 5'-phosphotransferase (rxn01396_c), EC 2.7.1.-, 2.7.1.35
   ATP + Pyridoxol ⇌ ADP + H+ + Pyridoxine phosphate  (cytosol)
   Genes: 1423803_._4_._peg_._1673

4. ATP:pyridoxal 5'-phosphotransferase (rxn01807_c), EC 2.7.1.35
   ATP + PM ⇌ ADP + H+ + Pyridoxamine phosphate  (cytosol)
   Genes: 1423803_._4_._peg_._1673

5. Pyridoxal 5-phosphate synthase (rxn05144_c)
   L-Glutamine + Glyceraldehyde3-phosphate + D-Ribulose5-phosphate → 3 H2O + Phosphate + Pyridoxal phosphate + L-Glutamate + H+  (cytosol)

Genes: 1423803_._4_._peg_._759, 1423803_._4_._peg_._1673